One subsystem of Path2Models BMID000000140973, a genome-scale metabolic model of Allochromatium vinosum (strain ATCC 17899 / DSM 180 / NBRC 103801 / D): 26 reactions and 39 genes.
The model assigns no subsystems; reactions are grouped by the KEGG pathway of their KEGG reaction, so a group may be only a fragment of its pathway. Arrows are two-way because the pipeline did not curate directions.

1. 5-phosphoribosylamine:diphosphate phospho-alpha-D-ribosyltransferase (glutamate-amidating), EC 2.4.2.14
   H2O + L-glutamine zwitterion + 5-phosphoribosyl diphosphate <=> diphosphate(3-) + 5-phosphonato-D-ribosylaminium(1-) + L-glutamate  (intracellular)
   Genes: Alvin_1026 or MetaCyc_GCJK_1042_MONOMER

2. hydrogen-carbonate:L-glutamine amido-ligase (ADP-forming, carbamate-phosphorylating), EC 6.3.5.5
   H2O + 2 ATP + L-glutamine zwitterion + bicarbonate <=> 2 H(+) + carbamoyl phosphate(2-) + 2 ADP + L-glutamate + phosphate  (intracellular)
   Genes: Alvin_0711 or Alvin_0712 or MetaCyc_GCJK_722_MONOMER or MetaCyc_GCJK_723_MONOMER

3. carbamoyl-phosphate:L-aspartate carbamoyltransferase, EC 2.1.3.2
   H(+) + N-carbamoyl-L-aspartate(2-) + phosphate <=> carbamoyl phosphate(2-) + L-aspartate(1-)  (intracellular)
   Genes: Alvin_0203 or MetaCyc_GCJK_210_MONOMER

4. IMP:L-aspartate ligase (GDP-forming), EC 6.3.4.4
   H(+) + IMP(2-) + L-aspartate(1-) + GTP <=> 2 H(+) + GDP(2-) + N(6)-(1,2-dicarboxylatoethyl)-AMP(4-) + phosphate  (intracellular)
   Genes: Alvin_1230 or MetaCyc_GCJK_1248_MONOMER

5. N6-(1,2-dicarboxyethyl)AMP AMP-lyase (fumarate-forming), EC 4.3.2.2
   AMP + fumarate(2-) <=> N(6)-(1,2-dicarboxylatoethyl)-AMP(4-)  (intracellular)
   Genes: Alvin_1595 or MetaCyc_GCJK_1620_MONOMER

6. L-aspartate:L-glutamine amido-ligase (AMP-forming), EC 6.3.5.4
   H2O + ATP + L-glutamine zwitterion + L-aspartate(1-) <=> H(+) + diphosphate(3-) + AMP + L-asparagine zwitterion + L-glutamate  (intracellular)
   Genes: Alvin_1620 or Alvin_1778 or Alvin_1812 or Alvin_1919 or Alvin_2723 or Alvin_0032 or Alvin_0033 or MetaCyc_GCJK_2784_MONOMER or MetaCyc_GCJK_1645_MONOMER or MetaCyc_GCJK_1811_MONOMER or MetaCyc_GCJK_1845_MONOMER

7. L-aspartate:ammonia ligase (AMP-forming), EC 6.3.1.1, 6.3.5.4
   H(+) + diphosphate(3-) + AMP + L-asparagine zwitterion <=> NH4(+) + ATP + L-aspartate(1-)  (intracellular)
   Genes: Alvin_1620 or Alvin_1778 or Alvin_1812 or Alvin_1919 or Alvin_2723 or MetaCyc_GCJK_2784_MONOMER or MetaCyc_GCJK_1645_MONOMER or MetaCyc_GCJK_1811_MONOMER or MetaCyc_GCJK_1845_MONOMER

8. L-Aspartic acid:oxygen oxidoreductase (deaminating), EC 1.4.3.15, 1.4.3.16, 1.4.3.2
   H2O + dioxygen + L-aspartate(1-) <=> NH4(+) + hydrogen peroxide + oxaloacetate  (intracellular)
   Genes: Alvin_1727

9. L-Glutamate:ammonia ligase (ADP-forming), EC 6.3.1.2
   H(+) + L-glutamine zwitterion + ADP + phosphate <=> NH4(+) + ATP + L-glutamate  (intracellular)
   Genes: Alvin_3000 or MetaCyc_GCJK_3065_MONOMER

10. L-Aspartate:2-oxoglutarate aminotransferase, EC 2.6.1.1
   oxaloacetate + L-glutamate <=> 2-oxoglutarate + L-aspartate(1-)  (intracellular)
   Genes: Alvin_0361 or MetaCyc_GCJK_368_MONOMER

11. L-Glutamate:NADP+ oxidoreductase (transaminating), EC 1.4.1.13
   H(+) + 2-oxoglutarate + L-glutamine zwitterion + NADPH <=> NADP(+) + 2 L-glutamate  (intracellular)
   Genes: Alvin_0032 or Alvin_0033 or Alvin_0361 or Alvin_1620 or Alvin_1778 or Alvin_1812 or Alvin_1919 or Alvin_2723

12. L-glutamate:NAD+ oxidoreductase (transaminating), EC 1.4.1.14
   H(+) + NADH(2-) + 2-oxoglutarate + L-glutamine zwitterion <=> NAD(+) + 2 L-glutamate  (intracellular)
   Genes: Alvin_0032 or Alvin_0033 or Alvin_0361 or Alvin_1620 or Alvin_1778 or Alvin_1812 or Alvin_1919 or Alvin_2723

13. L-glutamine:D-fructose-6-phosphate isomerase (deaminating), EC 2.6.1.16
   L-glutamine zwitterion + beta-D-fructofuranose 6-phosphate(2-) <=> 2-ammonio-2-deoxy-D-glucopyranose 6-phosphate(1-) + L-glutamate  (intracellular)
   Genes: Alvin_0049 or Alvin_0239 or MetaCyc_GCJK_49_MONOMER or MetaCyc_GCJK_246_MONOMER

14. L-Glutamine amidohydrolase, EC 1.4.1.13, 1.4.7.1, 3.5.1.2, 3.5.1.38, 4.3.3.6, 6.3.5.4, 6.3.5.5
   H2O + L-glutamine zwitterion <=> NH4(+) + L-glutamate  (intracellular)
   Genes: Alvin_3000 or MetaCyc_GCJK_722_MONOMER or MetaCyc_GCJK_723_MONOMER or MetaCyc_GCJK_2784_MONOMER or MetaCyc_GCJK_33_MONOMER or MetaCyc_GCJK_1645_MONOMER or MetaCyc_GCJK_1811_MONOMER or MetaCyc_GCJK_1845_MONOMER

15. L-glutamate:NAD+ oxidoreductase (deaminating), EC 1.4.1.2, 1.4.1.3, 1.4.1.4
   H2O + NAD(+) + L-glutamate <=> H(+) + NADH(2-) + NH4(+) + 2-oxoglutarate  (intracellular)
   Genes: Alvin_0032 or Alvin_0033 or Alvin_0361

16. L-Glutamate:NADP+ oxidoreductase (deaminating), EC 1.4.1.13, 1.4.1.2, 1.4.1.3, 1.4.1.4
   H2O + NADP(+) + L-glutamate <=> H(+) + NH4(+) + 2-oxoglutarate + NADPH  (intracellular)
   Genes: Alvin_0032 or Alvin_0033 or Alvin_0361 or MetaCyc_GCJK_33_MONOMER

17. L-Alanine:2-oxoglutarate aminotransferase, EC 2.6.1.2
   pyruvate + L-glutamate <=> 2-oxoglutarate + L-alanine zwitterion  (intracellular)
   Genes: Alvin_0550 or Alvin_0361

18. L-Alanine:glyoxylate aminotransferase, EC 2.6.1.44
   pyruvate + glycine <=> L-alanine zwitterion + glyoxylate  (intracellular)
   Genes: Alvin_0550

19. L-Alanine:NAD+ oxidoreductase (deaminating), EC 1.4.1.1
   H2O + L-alanine zwitterion + NAD(+) <=> H(+) + NADH(2-) + NH4(+) + pyruvate  (intracellular)
   Genes: Alvin_0550

20. L-Asparagine amidohydrolase, EC 3.5.1.1, 3.5.1.38, 3.5.5.4
   NH4(+) + L-aspartate(1-) <=> L-asparagine zwitterion + H2O  (intracellular)
   Genes: Alvin_1620 or Alvin_1778 or Alvin_1812 or Alvin_1919 or Alvin_2723

21. Carbon-dioxide:ammonia ligase (ADP-forming,carbamate-phosphorylating), EC 6.3.4.16
   3 H(+) + carbamoyl phosphate(2-) + 2 ADP + phosphate <=> CO(2) + NH4(+) + H2O + 2 ATP  (intracellular)
   Genes: MetaCyc_GCJK_722_MONOMER or MetaCyc_GCJK_723_MONOMER

22. L-alanine:oxaloacetate aminotransferase, EC 2.6.1.12
   pyruvate + L-aspartate(1-) <=> L-alanine zwitterion + oxaloacetate  (intracellular)
   Genes: Alvin_0550

23. Succinate-semialdehyde:NADP+ oxidoreductase, EC 1.2.1.16, 1.2.1.79
   2 H(+) + succinate(2-) + NADPH <=> 4-oxobutanoate + H2O + NADP(+)  (intracellular)

24. L-Citrulline:L-aspartate ligase (AMP-forming), EC 6.3.4.5
   H(+) + diphosphate(3-) + AMP + (N(omega)-L-arginino)succinate(1-) <=> L-citrulline zwitterion + ATP + L-aspartate(1-)  (intracellular)
   Genes: Alvin_2332 or MetaCyc_GCJK_2377_MONOMER

25. N-Acetyl-L-aspartate amidohydrolase, EC 3.5.1.15
   H2O + N-acetyl-L-aspartate(2-) <=> acetate + L-aspartate(1-)  (intracellular)
   Genes: MetaCyc_GCJK_2597_MONOMER

26. 2-(Nomega-L-arginino)succinate arginine-lyase (fumarate-forming), EC 4.3.2.1
   L-argininium(1+) + fumarate(2-) <=> (N(omega)-L-arginino)succinate(1-)  (intracellular)
   Genes: Alvin_0495 or MetaCyc_GCJK_506_MONOMER

Genes: Alvin_1026, MetaCyc_GCJK_1042_MONOMER, Alvin_1595, MetaCyc_GCJK_1620_MONOMER, Alvin_1230, MetaCyc_GCJK_1248_MONOMER, Alvin_0711, Alvin_0712, MetaCyc_GCJK_722_MONOMER, MetaCyc_GCJK_723_MONOMER, Alvin_0203, MetaCyc_GCJK_210_MONOMER, Alvin_1620, Alvin_1778, Alvin_1812, Alvin_1919, Alvin_2723, Alvin_0032, Alvin_0033, MetaCyc_GCJK_2784_MONOMER, MetaCyc_GCJK_1645_MONOMER, MetaCyc_GCJK_1811_MONOMER, MetaCyc_GCJK_1845_MONOMER, Alvin_1727, Alvin_0361, MetaCyc_GCJK_368_MONOMER, Alvin_2332, MetaCyc_GCJK_2377_MONOMER, Alvin_0495, MetaCyc_GCJK_506_MONOMER, Alvin_0550, Alvin_3000, MetaCyc_GCJK_3065_MONOMER, Alvin_0049, Alvin_0239, MetaCyc_GCJK_49_MONOMER, MetaCyc_GCJK_246_MONOMER, MetaCyc_GCJK_33_MONOMER, MetaCyc_GCJK_2597_MONOMER

Subsystem: Alanine, aspartate and glutamate metabolism